Cardiolipin Biosynthesis CL(18:1(9Z)/20:0/20:4(5Z,8Z,11Z,14Z)/22:1(13Z)) (SMP0099507, PW100530)

Organism: Drosophila melanogaster
Category: Metabolite Pathway / Metabolic

Summary
Cardiolipin (CL) is an important component of the inner mitochondrial membrane where it constitutes about 20% of the total lipid composition. It is essential for the optimal function of numerous enzymes that are involved in mitochondrial energy metabolism (Wikipedia). Cardiolipin biosynthesis occurs mainly in the mitochondria, but there also exists an alternative synthesis route for CDP-diacylglycerol that takes place in the endoplasmic reticulum. This second route may supplement this pathway. All membrane-localized enzymes are coloured dark green in the image. First, dihydroxyacetone phosphate (or glycerone phosphate) from glycolysis is used by the cytosolic enzyme glycerol-3-phosphate dehydrogenase [NAD(+)] to synthesize sn-glycerol 3-phosphate. Second, the mitochondrial outer membrane enzyme glycerol-3-phosphate acyltransferase esterifies an acyl-group to the sn-1 position of sn-glycerol 3-phosphate to form 1-acyl-sn-glycerol 3-phosphate (lysophosphatidic acid or LPA). Third, the enzyme 1-acyl-sn-glycerol-3-phosphate acyltransferase converts LPA into phosphatidic acid (PA or 1,2-diacyl-sn-glycerol 3-phosphate) by esterifying an acyl-group to the sn-2 position of the glycerol backbone. PA is then transferred to the inner mitochondrial membrane to continue cardiolipin synthesis. Fourth, magnesium-dependent phosphatidate cytidylyltransferase catalyzes the conversion of PA into CDP-diacylglycerol. Fifth, CDP-diacylglycerol--glycerol-3-phosphate 3-phosphatidyltransferase synthesizes phosphatidylglycerophosphate (PGP). Sixth, phosphatidylglycerophosphatase and protein-tyrosine phosphatase dephosphorylates PGP to form phosphatidylglycerol (PG). Last, cardiolipin synthase catalyzes the synthesis of cardiolipin by transferring a phosphatidyl group from a second CDP-diacylglycerol to PG. It requires a divalent metal cation cofactor.

Reactions and transport
1. NADH + Dihydroxyacetone phosphate + Hydrogen Ion => NAD + Glycerol 3-phosphate; catalysed by Glycerol-3-phosphate dehydrogenase [NAD(+)], cytoplasmic (Gpdh)
2. Oleoyl-CoA + Glycerol 3-phosphate => Coenzyme A + LPA(18:1(9Z)/0:0); catalysed by BcDNA.GH07066 (mino)
3. Eicosanoyl-CoA + LPA(18:1(9Z)/0:0) => Coenzyme A + PA(18:1(9Z)/20:0); catalysed by 1-acyl-sn-glycerol-3-phosphate acyltransferase (Agpat1)
4. Transport: PA(18:1(9Z)/20:0) [Mitochondrial Outer Membrane] => PA(18:1(9Z)/20:0) [Mitochondrial Inner Membrane]
5. Cytidine triphosphate + PA(18:1(9Z)/20:0) => CDP-DG(18:1(9Z)/20:0) + Pyrophosphate; catalysed by Phosphatidate cytidylyltransferase (CdsA-RA); EC 2.7.7.41
6. CDP-DG(18:1(9Z)/20:0) + Glycerol 3-phosphate => Cytidine monophosphate + PGP(18:1(9Z)/20:0); catalysed by CDP-diacylglycerol--glycerol-3-phosphate 3-phosphatidyltransferase (PL D); EC 2.7.8.5
7. Water + PGP(18:1(9Z)/20:0) => PG(18:1(9Z)/20:0) + Phosphate; catalysed by Phosphatidylglycerophosphatase and protein-tyrosine phosphatase 1 (PTPMT1)
8. PG(18:1(9Z)/20:0) + CDP-DG(20:4(5Z,8Z,11Z,14Z)/22:1(13Z)) => Cytidine monophosphate + CL(18:1(9Z)/20:0/20:4(5Z,8Z,11Z,14Z)/22:1(13Z)); catalysed by Probable cardiolipin synthase (CMP-forming) (CLS)

Linked pathways
Glycolysis via Dihydroxyacetone phosphate

Proteins
Phosphatidate cytidylyltransferase (CdsA-RA, B6IDT4); BcDNA.GH07066 (mino, Q9Y137); 1-acyl-sn-glycerol-3-phosphate acyltransferase (Agpat1, Q9VYJ4); Glycerol-3-phosphate dehydrogenase [NAD(+)], cytoplasmic (Gpdh, Q9VML0); CDP-diacylglycerol--glycerol-3-phosphate 3-phosphatidyltransferase (PL D, Q9VE36); Phosphatidylglycerophosphatase and protein-tyrosine phosphatase 1 (PTPMT1, Q9VCI6); Probable cardiolipin synthase (CMP-forming) (CLS, Q9VBN4)

Metabolites
CDP-DG(18:1(9Z)/20:0); CDP-DG(20:4(5Z,8Z,11Z,14Z)/22:1(13Z)); CL(18:1(9Z)/20:0/20:4(5Z,8Z,11Z,14Z)/22:1(13Z)); Coenzyme A; Cytidine monophosphate; Cytidine triphosphate; Dihydroxyacetone phosphate; Eicosanoyl-CoA; Glycerol 3-phosphate; Hydrogen Ion; LPA(18:1(9Z)/0:0); NAD; NADH; Oleoyl-CoA; PA(18:1(9Z)/20:0); PG(18:1(9Z)/20:0); PGP(18:1(9Z)/20:0); Phosphate; Pyrophosphate; Water

References
PMID 21676256, PMID 22409430, PMID 21985965, PMID 10731132, PMID 12537568, PMID 12537572